# Cardiolipin Biosynthesis CL(15:0/16:1(9Z)/18:0/18:1(11Z)) (SMP0097874, PW098897)

Organism: Drosophila melanogaster
Category: Metabolic

## Description
Cardiolipin (CL) is an important component of the inner mitochondrial membrane where it constitutes about 20% of the total lipid composition. It is essential for the optimal function of numerous enzymes that are involved in mitochondrial energy metabolism (Wikipedia). Cardiolipin biosynthesis occurs mainly in the mitochondria, but there also exists an alternative synthesis route for CDP-diacylglycerol that takes place in the endoplasmic reticulum. This second route may supplement this pathway. All membrane-localized enzymes are coloured dark green in the image. First, dihydroxyacetone phosphate (or glycerone phosphate) from glycolysis is used by the cytosolic enzyme glycerol-3-phosphate dehydrogenase [NAD(+)] to synthesize sn-glycerol 3-phosphate. Second, the mitochondrial outer membrane enzyme glycerol-3-phosphate acyltransferase esterifies an acyl-group to the sn-1 position of sn-glycerol 3-phosphate to form 1-acyl-sn-glycerol 3-phosphate (lysophosphatidic acid or LPA). Third, the enzyme 1-acyl-sn-glycerol-3-phosphate acyltransferase converts LPA into phosphatidic acid (PA or 1,2-diacyl-sn-glycerol 3-phosphate) by esterifying an acyl-group to the sn-2 position of the glycerol backbone. PA is then transferred to the inner mitochondrial membrane to continue cardiolipin synthesis. Fourth, magnesium-dependent phosphatidate cytidylyltransferase catalyzes the conversion of PA into CDP-diacylglycerol. Fifth, CDP-diacylglycerol--glycerol-3-phosphate 3-phosphatidyltransferase synthesizes phosphatidylglycerophosphate (PGP). Sixth, phosphatidylglycerophosphatase and protein-tyrosine phosphatase dephosphorylates PGP to form phosphatidylglycerol (PG). Last, cardiolipin synthase catalyzes the synthesis of cardiolipin by transferring a phosphatidyl group from a second CDP-diacylglycerol to PG. It requires a divalent metal cation cofactor.

## Steps
1. NADH + Dihydroxyacetone phosphate + Hydrogen Ion => NAD + Glycerol 3-phosphate; enzyme: Glycerol-3-phosphate dehydrogenase [NAD(+)], cytoplasmic (Gpdh)
2. Pentadecanoyl-CoA + Glycerol 3-phosphate => Coenzyme A + LPA(15:0/0:0); enzyme: BcDNA.GH07066 (mino)
3. LPA(15:0/0:0) + Palmitoleyl-CoA => Coenzyme A + PA(15:0/16:1(9Z)); enzyme: 1-acyl-sn-glycerol-3-phosphate acyltransferase (Agpat1)
4. Transport: PA(15:0/16:1(9Z)) [Mitochondrial Outer Membrane] => PA(15:0/16:1(9Z)) [Mitochondrial Inner Membrane]
5. Cytidine triphosphate + PA(15:0/16:1(9Z)) => CDP-DG(15:0/16:1(9Z)) + Pyrophosphate; enzyme: Phosphatidate cytidylyltransferase (CdsA-RA); EC 2.7.7.41
6. CDP-DG(15:0/16:1(9Z)) + Glycerol 3-phosphate => Cytidine monophosphate + PGP(15:0/16:1(9Z)); enzyme: CDP-diacylglycerol--glycerol-3-phosphate 3-phosphatidyltransferase (PL D); EC 2.7.8.5
7. Water + PGP(15:0/16:1(9Z)) => PG(15:0/16:1(9Z)) + Phosphate; enzyme: Phosphatidylglycerophosphatase and protein-tyrosine phosphatase 1 (PTPMT1)
8. PG(15:0/16:1(9Z)) + CDP-DG(18:0/18:1(11Z)) => Cytidine monophosphate + CL(15:0/16:1(9Z)/18:0/18:1(11Z)); enzyme: Probable cardiolipin synthase (CMP-forming) (CLS)

## Linked pathways
Glycolysis via Dihydroxyacetone phosphate

## Proteins
Phosphatidate cytidylyltransferase (CdsA-RA, B6IDT4); BcDNA.GH07066 (mino, Q9Y137); 1-acyl-sn-glycerol-3-phosphate acyltransferase (Agpat1, Q9VYJ4); Glycerol-3-phosphate dehydrogenase [NAD(+)], cytoplasmic (Gpdh, Q9VML0); CDP-diacylglycerol--glycerol-3-phosphate 3-phosphatidyltransferase (PL D, Q9VE36); Phosphatidylglycerophosphatase and protein-tyrosine phosphatase 1 (PTPMT1, Q9VCI6); Probable cardiolipin synthase (CMP-forming) (CLS, Q9VBN4)

## Metabolites
CDP-DG(15:0/16:1(9Z)); CDP-DG(18:0/18:1(11Z)); CL(15:0/16:1(9Z)/18:0/18:1(11Z)); Coenzyme A; Cytidine monophosphate; Cytidine triphosphate; Dihydroxyacetone phosphate; Glycerol 3-phosphate; Hydrogen Ion; LPA(15:0/0:0); NAD; NADH; PA(15:0/16:1(9Z)); PG(15:0/16:1(9Z)); PGP(15:0/16:1(9Z)); Palmitoleyl-CoA; Pentadecanoyl-CoA; Phosphate; Pyrophosphate; Water